One subsystem of 166 (SBRG/bigg_models), a genome-scale metabolic model of an organism or community that the file does not name: 228 reactions and 180 genes (part 2 of 2).

reaction | equation | compartment | EC | gene rule | PMID
Sirohydrochlorin cobaltochelatase | dihydrosirohydrochlorin + Co2+ -> 2 H+ + Cobalt-precorrin-2 | cytosol | 4.99.1.3 | UM146_16925 | -
Uroporphyrinogen decarboxylase (uroporphyrinogen III) | 4 H+ + Uroporphyrinogen III -> Coproporphyrinogen III + 4 CO2 | cytosol | 4.1.1.37 | UM146_16680 | -
Coproporphyrinogen oxidase (O2 required) | 2 H+ + O2 + Coproporphyrinogen III -> 2 H2O + 2 CO2 + Protoporphyrinogen IX | cytosol | 1.3.3.3 | UM146_04450 | -
Protoporphyrinogen oxidase (aerobic) | Protoporphyrinogen IX + 1.5 O2 -> 3 H2O + Protoporphyrin | cytosol | 1.3.3.4 | UM146_19505 | -
Protoporphyrinogen oxidase (anaerobic) | 3 Fumarate + Protoporphyrinogen IX -> 3 Succinate + Protoporphyrin | cytosol | 1.3.3.4 | UM146_19505 | -
Oxygen Independent coproporphyrinogen-III oxidase | Coproporphyrinogen III + 2 S-Adenosyl-L-methionine -> 2 CO2 + 2 L-Methionine + 2 5'-Deoxyadenosine + Protoporphyrinogen IX | cytosol | 1.3.98.3, 1.3.99.22 | UM146_19570 | -
O-Phospho-4-hydroxy-L-threonine:2-oxoglutarate aminotransferase | L-Glutamate + 2-Oxo-3-hydroxy-4-phosphobutanoate <-> 2-Oxoglutarate + O-Phospho-4-hydroxy-L-threonine | cytosol | 2.6.1.52 | UM146_13015 | -
2-succinyl-5-enolpyruvyl-6-hydroxy-3-cyclohexene-1-carboxylate synthase | Isochorismate + H+ + 2-Oxoglutarate -> 2-succinyl-5-enolpyruvyl-6-hydroxy-3-cyclohexene-1-carboxylate + CO2 | cytosol | 2.2.1.9 | UM146_05475 | -
2-succinyl-6-hydroxy-2,4-cyclohexadiene 1-carboxylate synthase | 2-succinyl-5-enolpyruvyl-6-hydroxy-3-cyclohexene-1-carboxylate -> Pyruvate + 2-Succinyl-6-hydroxy-2,4-cyclohexadiene-1-carboxylate | cytosol | 4.2.99.20 | UM146_05480 | -
O-succinylbenzoate-CoA synthase | 2-Succinyl-6-hydroxy-2,4-cyclohexadiene-1-carboxylate -> H2O + o-Succinylbenzoate | cytosol | 4.2.1.113 | UM146_05490 | -
O-succinylbenzoate-CoA ligase | o-Succinylbenzoate + CoA + ATP -> Diphosphate + AMP + O-Succinylbenzoyl-CoA | cytosol | 6.2.1.26 | UM146_05495 | -
1,4-dihydroxy-2-napthoyl-CoA synthase | H+ + O-Succinylbenzoyl-CoA -> 1,4-dihydroxy-2-napthoyl-CoA + H2O | cytosol | - | UM146_05485 | -
1,4-dihydroxy-2-napthoyl-CoA thioesterase | H2O + 1,4-dihydroxy-2-napthoyl-CoA -> H+ + 1,4-Dihydroxy-2-naphthoate + CoA | cytosol | - | UM146_13945 | -
Naphthoate synthase | O-Succinylbenzoyl-CoA -> CoA + 1,4-Dihydroxy-2-naphthoate | cytosol | 4.1.3.36 | UM146_05485 | -
4-Hydroxy-L-threonine synthase | H2O + O-Phospho-4-hydroxy-L-threonine -> Phosphate + 4-Hydroxy-L-threonine | cytosol | 4.2.3, 4.2.3.1 | UM146_22795 | -
4-Hydroxy-L-threonine kinase | 4-Hydroxy-L-threonine + ATP -> H+ + ADP + O-Phospho-4-hydroxy-L-threonine | cytosol | 2.7.1 | UM146_22790 | -
4-amino-2-methyl-5-phosphomethylpyrimidine synthetase | H2O + NAD+ + 5-amino-1-(5-phospho-D-ribosyl)imidazole -> 3 H+ + 4-Amino-2-methyl-5-phosphomethylpyrimidine + NADH + 2 Formate | cytosol | - | UM146_16695 | -
Phosphomethylpyrimidine kinase | 4-Amino-2-methyl-5-phosphomethylpyrimidine + ATP -> 2-Methyl-4-amino-5-hydroxymethylpyrimidine diphosphate + ADP | cytosol | 2.7.4.7 | UM146_06275 | -
2-Methyl-4-amino-5-hydroxymethylpyrimidine diphosphatase | 2-Methyl-4-amino-5-hydroxymethylpyrimidine diphosphate + H2O -> H+ + Phosphate + 4-Amino-2-methyl-5-phosphomethylpyrimidine | cytosol | - | UM146_15125 or UM146_11645 | -
Aspartate 1-decarboxylase | L-Aspartate + H+ -> beta-Alanine + CO2 | cytosol | 4.1.1.11, 4.1.1.15 | UM146_23460 | -
Pantothenate synthase | (R)-Pantoate + beta-Alanine + ATP -> H+ + Diphosphate + (R)-Pantothenate + AMP | cytosol | 6.3.2.1 | UM146_23470 | -
Pantothenate kinase | (R)-Pantothenate + ATP -> H+ + ADP + D-4'-Phosphopantothenate | cytosol | 2.7.1.33 | UM146_16615 | -
Phosphopantothenate-cysteine ligase | L-Cysteine + D-4'-Phosphopantothenate + CTP -> H+ + Diphosphate + N-((R)-4-Phosphopantothenoyl)-L-cysteine + CMP | cytosol | 6.3.2.5 | UM146_18350 | -
Phosphopantothenoylcysteine decarboxylase | H+ + N-((R)-4-Phosphopantothenoyl)-L-cysteine -> Pantetheine 4'-phosphate + CO2 | cytosol | 4.1.1.36 | UM146_18350 | -
Pantetheine-phosphate adenylyltransferase | H+ + Pantetheine 4'-phosphate + ATP -> Diphosphate + Dephospho-CoA | cytosol | 2.7.7.3 | UM146_18325 | -
Dephospho-CoA kinase | Dephospho-CoA + ATP -> H+ + ADP + CoA | cytosol | 2.7.1.24 | UM146_23300 | -
Triphosphoribosyl-dephospho-CoA synthase | Dephospho-CoA + ATP -> Adenine + 2'-(5''-triphosphoribosyl)-3'-dephospho-CoA | cytosol | 2.4.2.52 | UM146_14445 | -
L-aspartate oxidase | L-Aspartate + Ubiquinone-8 -> H+ + Ubiquinol-8 + Iminoaspartate | cytosol | - | UM146_03845 | -
Quinolinate synthase | Iminoaspartate + Dihydroxyacetone phosphate -> Quinolinate + 2 H2O + Phosphate | cytosol | 2.5.1.72 | UM146_13905 | -
Nicotinate-nucleotide diphosphorylase (carboxylating) | Quinolinate + 2 H+ + 5-Phospho-alpha-D-ribose 1-diphosphate -> Diphosphate + Nicotinate D-ribonucleotide + CO2 | cytosol | 2.4.2.19 | UM146_23325 | -
Nicotinate-nucleotide dimethylbenzimidazole phosphoribosyltransferase | Nicotinate D-ribonucleotide + 5,6-Dimethylbenzimidazole -> N1-(5-Phospho-alpha-D-ribosyl)-5,6-dimethylbenzimidazole + H+ + Nicotinate | cytosol | 2.4.2.21 | UM146_07045 | -
Alpha-ribazole 5-phosphate phosphatase | N1-(5-Phospho-alpha-D-ribosyl)-5,6-dimethylbenzimidazole + H2O -> Phosphate + N1-(alpha-D-ribosyl)-5,6-dimethylbenzimidazole | cytosol | 3.1.3.73 | UM146_14325 | -
Adenosylcobalamin 5'-phosphate synthase | Adenosine-GDP-cobinamide + N1-(alpha-D-ribosyl)-5,6-dimethylbenzimidazole -> H+ + Adenosylcobalamin + GMP | cytosol | 2.7.8.26 | UM146_07040 | -
Cob(I)alamin adenosyltransferase | Cob(I)alamin + H+ + ATP <-> Adenosylcobalamin + Inorganic triphosphate | cytosol | 2.5.1.17 | UM146_10435 | -
Cobinamide adenyltransferase | H+ + Cobinamide + ATP <-> Inorganic triphosphate + Adenosyl cobinamide | cytosol | 2.5.1.17 | UM146_10435 | -
Adenosyl cobinamide kinase | Adenosyl cobinamide + ATP -> H+ + Adenosyl cobinamide phosphate + ADP | cytosol | 2.7.1.156 | UM146_07035 | -
Adenosyl cobinamide phosphate guanyltransferase | GTP + H+ + Adenosyl cobinamide phosphate -> Diphosphate + Adenosine-GDP-cobinamide | cytosol | 2.7.7.62 | UM146_07035 | -
Adenosylcobalamin phosphate synthase | N1-(5-Phospho-alpha-D-ribosyl)-5,6-dimethylbenzimidazole + Adenosine-GDP-cobinamide -> H+ + Adenosylcobalamin-phosphate + GMP | cytosol | - | UM146_07040 | -
Adenosylcobalamin phosphate phosphatase | Adenosylcobalamin-phosphate [cytosol] + H2O [periplasm] -> Adenosylcobalamin [cytosol] + Phosphate [periplasm] | several | - | UM146_14325 | -
Nicotinic acid mononucleotide pyrophosphorylase | Nicotinate + ATP + H2O + 5-Phospho-alpha-D-ribose 1-diphosphate -> Diphosphate + ADP + Nicotinate D-ribonucleotide + Phosphate | cytosol | 6.3.4.21 | UM146_12890 | -
L-aspartate oxidase | L-Aspartate + Menaquinone 8 -> H+ + Menaquinol 8 + Iminoaspartate | cytosol | - | UM146_03845 | -
L-aspartate oxidase | L-Aspartate + Fumarate -> H+ + Succinate + Iminoaspartate | cytosol | 1.5.99 | UM146_03845 | -
L-aspartate oxidase | L-Aspartate + O2 -> H+ + Hydrogen peroxide + Iminoaspartate | cytosol | 1.4.3.16 | UM146_03845 | -
Chorismate pyruvate lyase | chorismate -> Pyruvate + 4-Hydroxybenzoate | cytosol | 4.1.3.40 | UM146_20310 | -
Cyclic pyranopterin monophosphate synthase | H2O + GTP -> cyclic pyranopterin monophosphate + Diphosphate | cytosol | 4.1.99.18 | UM146_13740 and UM146_13730 | -
3,4-Dihydroxy-2-butanone-4-phosphate synthase | D-Ribulose 5-phosphate -> 3,4-dihydroxy-2-butanone 4-phosphate + Formate + H+ | cytosol | 4.1.99.12 | UM146_01065 | -
Riboflavin synthase | 4-(1-D-Ribitylamino)-5-aminouracil + 3,4-dihydroxy-2-butanone 4-phosphate -> 6,7-Dimethyl-8-(1-D-ribityl)lumazine + 2 H2O + Phosphate | cytosol | 2.5.1.78, 2.5.1.9 | UM146_08835 | -
Riboflavin synthase | 2 6,7-Dimethyl-8-(1-D-ribityl)lumazine -> 4-(1-D-Ribitylamino)-5-aminouracil + Riboflavin | cytosol | 2.5.1.9 | UM146_15285 | -
Flavin reductase | H+ + Riboflavin + NADPH -> Reduced riboflavin + NADP+ | cytosol | 1.5.1.30, 1.5.1.41 | UM146_19475 or (UM146_02775 and UM146_02770) | -
Flavin reductase (NAD) | H+ + Riboflavin + NADH -> Reduced riboflavin + NAD+ | cytosol | 1.5.1.36, 1.5.1.41 | UM146_19475 | -
Riboflavin kinase | Riboflavin + ATP -> H+ + ADP + FMN | cytosol | 2.7.1.26 | UM146_22895 | -
FMN adenylyltransferase | FMN + H+ + ATP -> Diphosphate + FAD | cytosol | 2.7.7.2 | UM146_22895 | -
FMN reductase | FMN + H+ + NADH -> NAD+ + Reduced FMN | cytosol | 1.5.1.-, 1.5.1.36, 1.5.1.39 | UM146_12855 or UM146_19475 | -
FMN reductase | H+ + FMN + NADPH -> Reduced FMN + NADP+ | cytosol | 1.5.1.-, 1.5.1.38, 1.5.1.39 | UM146_19475 or UM146_12855 or (UM146_02775 and UM146_02770) | -
2,3-dihydroxybenzoylserine hydrolase | H2O + 2,3-dihydroxybenzoylserine -> 2,3-Dihydroxybenzoate + L-Serine | cytosol | - | - | -
2,3-dihydro-2,3-dihydroxybenzoate dehydrogenase | NAD+ + 2,3-Dihydro-2,3-dihydroxybenzoate <-> H+ + NADH + 2,3-Dihydroxybenzoate | cytosol | 1.3.1.28 | UM146_14525 | -
2,3-dihydroxybenzoate adenylate synthase | H+ + ATP + 2,3-Dihydroxybenzoate -> Diphosphate + (2,3-Dihydroxybenzoyl)adenylate | cytosol | 2.7.7.58 | UM146_14535 | -
Enterochelin synthase | 3 (2,3-Dihydroxybenzoyl)adenylate + 3 L-seryl-AMP -> 9 H+ + 6 AMP + Enterochelin | cytosol | - | UM146_14595 | -
(L-seryl)adenylate synthase | H+ + L-Serine + ATP <-> Diphosphate + L-seryl-AMP | cytosol | - | UM146_14575 | -
1-Deoxy-D-xylulose kinase | 1-deoxy-D-xylulose + ATP -> H+ + ADP + 1-deoxy-D-xylulose 5-phosphate | cytosol | 2.7.1 | UM146_17990 | -
Erythrose 4-phosphate dehydrogenase | NAD+ + D-Erythrose 4-phosphate + H2O <-> 2 H+ + 4-Phospho-D-erythronate + NADH | cytosol | 1.2.1.72 | UM146_01910 or UM146_08250 | -
Erythronate 4-phosphate (4per) dehydrogenase | NAD+ + 4-Phospho-D-erythronate <-> H+ + NADH + 2-Oxo-3-hydroxy-4-phosphobutanoate | cytosol | 1.1.1.290 | UM146_05210 | -
FAD reductase | H+ + FAD + NADH -> NAD+ + FADH2 | cytosol | 1.5.1.36, 1.5.1.37, 1.5.1.45 | UM146_19475 | -
FAD reductase | FAD + H+ + NADPH -> FADH2 + NADP+ | cytosol | 1.5.1.30, 1.5.1.45 | UM146_02775 and UM146_02770 | -
GDP diphosphokinase | GDP + ATP -> H+ + Guanosine 3',5'-bis(diphosphate) + AMP | cytosol | 2.7.6.5 | UM146_02650 or UM146_18405 | -
Guanosine-3',5'-bis(diphosphate) 3'-diphosphatase | H2O + Guanosine 3',5'-bis(diphosphate) -> Diphosphate + GDP | cytosol | 3.1.7.2 | UM146_18405 | -
Glutathione hydralase (periplasmic) | Reduced glutathione + H2O -> Cys-Gly + L-Glutamate | periplasm | 3.4.19, 3.4.19.13 | UM146_17325 | -
GTP cyclohydrolase I | GTP + H2O -> H+ + 2-Amino-4-hydroxy-6-(erythro-1,2,3-trihydroxypropyl)dihydropteridine triphosphate + Formate | cytosol | 3.5.4.16 | UM146_06025 | -
6-carboxy-5,6,7,8-tetrahydropterin synthase | H2O + 2-Amino-4-hydroxy-6-(erythro-1,2,3-trihydroxypropyl)dihydropteridine triphosphate -> Inorganic triphosphate + 6-carboxy-5,6,7,8-tetrahydropterin + H+ + Acetaldehyde | cytosol | 4.1.2.50 | UM146_02765 | -
7-deaza-7-carboxyguanine synthase | H+ + 6-carboxy-5,6,7,8-tetrahydropterin -> Ammonium + 7-deaza-7-carboxyguanine | cytosol | 4.3.99.3 | - | -
7-cyano-7-carbaguanine synthase | Ammonium + ATP + 7-deaza-7-carboxyguanine -> H+ + ADP + Phosphate + H2O + 7-cyano-7-carbaguanine | cytosol | 6.3.4.20 | UM146_15135 | -
7-cyano-7-deazaguanine reductase | 3 H+ + 7-cyano-7-carbaguanine + 2 NADPH -> 7-aminomethyl-7-deazaguanine + 2 NADP+ | cytosol | 1.7.1.13 | UM146_02595 | -
Dihydroneopterin triphosphate 2'-epimerase | 2-Amino-4-hydroxy-6-(erythro-1,2,3-trihydroxypropyl)dihydropteridine triphosphate <-> dihydromonapterin-triphosphate | cytosol | 5.1.99. | UM146_05295 | -
Dihydroneopterin triphosphate pyrophosphatase | 2-Amino-4-hydroxy-6-(erythro-1,2,3-trihydroxypropyl)dihydropteridine triphosphate + H2O -> H+ + Diphosphate + Dihydroneopterin monophosphate | cytosol | 3.6.1.67 | UM146_23285 or UM146_07825 | -
Dihydroneopterin monophosphate dephosphorylase | H2O + Dihydroneopterin monophosphate -> Phosphate + Dihydroneopterin | cytosol | 3.6.1, 3.6.1.- | - | -
Dihydroneopterin aldolase reversible | Dihydroneopterin <-> Glycolaldehyde + 6-hydroxymethyl dihydropterin | cytosol | 4.1.2.25 | UM146_01010 | -
6-hydroxymethyl-dihydropterin pyrophosphokinase | 6-hydroxymethyl dihydropterin + ATP -> H+ + AMP + 6-hydroxymethyl-dihydropterin pyrophosphate | cytosol | 2.7.6.3 | UM146_23515 | -
Dihydroneopterin epimerase | Dihydroneopterin <-> Dihydromonapterin | cytosol | - | UM146_01010 | -
Dihydromonapterin reductase | H+ + NADPH + Dihydromonapterin -> NADP+ + Tetrahydromonapterin | cytosol | - | UM146_09135 | -
GTP cyclohydrolase II (25drapp) | GTP + 3 H2O -> 2 H+ + Diphosphate + 2,5-Diamino-6-(ribosylamino)-4-(3H)-pyrimidinone 5'-phosphate + Formate | cytosol | 3.5.4.25 | UM146_10385 | -
Diaminohydroxyphosphoribosylaminopryrimidine deaminase (25drapp) | H+ + H2O + 2,5-Diamino-6-(ribosylamino)-4-(3H)-pyrimidinone 5'-phosphate -> Ammonium + 5-Amino-6-(5'-phosphoribosylamino)uracil | cytosol | 3.5.4.26 | UM146_15290 | -
5-amino-6-(5-phosphoribosylamino)uracil reductase | H+ + 5-Amino-6-(5'-phosphoribosylamino)uracil + NADPH -> 5-Amino-6-(5'-phosphoribitylamino)uracil + NADP+ | cytosol | 1.1.1.193 | UM146_15290 | -
Pyrimidine phosphatase | H2O + 5-Amino-6-(5'-phosphoribitylamino)uracil -> Phosphate + 4-(1-D-Ribitylamino)-5-aminouracil | cytosol | 3.1.3.-, 3.1.3.104 | - | -
GTP diphosphokinase | GTP + ATP -> H+ + Guanosine 3'-diphosphate 5'-triphosphate + AMP | cytosol | 2.7.6.5 | UM146_02650 | -
Guanosine 3'-diphosphate 5'-triphosphate 3'-diphosphatase | H2O + Guanosine 3'-diphosphate 5'-triphosphate -> GTP + Diphosphate | cytosol | 3.1.7.2 | UM146_18405 | -
Guanosine-5'-triphosphate,3'-diphosphate diphosphatase | H2O + Guanosine 3'-diphosphate 5'-triphosphate -> H+ + Guanosine 3',5'-bis(diphosphate) + Phosphate | cytosol | 3.6.1.11, 3.6.1.40 | UM146_19030 | -
Hydroxyethylthiazole kinase | 4-Methyl-5-(2-hydroxyethyl)-thiazole + ATP -> H+ + 4-Methyl-5-(2-phosphoethyl)-thiazole + ADP | cytosol | 2.7.1.50 | UM146_06270 | -
Hydroxymethylpyrimidine kinase (ATP) | 4-Amino-5-hydroxymethyl-2-methylpyrimidine + ATP -> H+ + 4-Amino-2-methyl-5-phosphomethylpyrimidine + ADP | cytosol | 2.7.1.49 | UM146_06275 or UM146_04530 | -
Isochorismate synthase | chorismate <-> Isochorismate | cytosol | 5.4.4.2 | UM146_05470 | -
Isochorismatase | Isochorismate + H2O -> Pyruvate + 2,3-Dihydro-2,3-dihydroxybenzoate | cytosol | 3.3.2.1 | UM146_14530 | -
ICHORSi | chorismate -> Isochorismate | cytosol | - | UM146_14540 | -
Lipoate-ATP adenylate transferase | Lipoate + ATP -> Diphosphate + lipoyl-AMP | cytosol | 2.7.7.63, 6.3.1.20 | UM146_22690 | -
Lipoyl-adenylate protein ligase | lipoyl-AMP -> lipoate (protein bound) + AMP | cytosol | - | UM146_22690 | -
Lipoyl(octanoyl) transferase | Octanoyl-ACP (n-C8:0ACP) + H+ -> octanoate (protein bound) + acyl carrier protein | cytosol | - | UM146_14365 | -
Malonyl-CoA methyltransferase | Malonyl-CoA + S-Adenosyl-L-methionine -> malonyl-CoA methyl ester + S-Adenosyl-L-homocysteine | cytosol | - | UM146_13765 | -
3-Oxo-glutaryl-[ACP] methyl ester synthase | H+ + Malonyl-[acyl-carrier protein] + malonyl-CoA methyl ester -> 3-Oxo-glutaryl-[acyl-carrier protein] methyl ester + CoA + CO2 | cytosol | - | UM146_11870 | -
3-Oxo-glutaryl-[ACP] methyl ester reductase | H+ + 3-Oxo-glutaryl-[acyl-carrier protein] methyl ester + NADPH -> NADP+ + 3-Hydroxyglutaryl-[acyl-carrier protein] methyl ester | cytosol | - | UM146_11860 | -
3-Oxo-glutaryl-[ACP] methyl ester dehydratase | 3-Hydroxyglutaryl-[acyl-carrier protein] methyl ester -> Enoylglutaryl-[acyl-carrier protein] methyl ester + H2O | cytosol | 4.2.1.59 | UM146_23705 | -
Enoylglutaryl-[ACP] methyl ester reductase | H+ + Enoylglutaryl-[acyl-carrier protein] methyl ester + NADPH -> Glutaryl-[acyl-carrier protein] methyl ester + NADP+ | cytosol | 1.3.1.10 | UM146_10320 | -
3-Oxo-pimeloyl-[ACP] methyl ester synthase | H+ + Malonyl-[acyl-carrier protein] + Glutaryl-[acyl-carrier protein] methyl ester -> CO2 + acyl carrier protein + 3-Oxo-pimeloyl-[acyl-carrier protein] methyl ester | cytosol | - | UM146_05195 | -
3-Oxo-pimeloyl-[ACP] methyl ester reductase | H+ + 3-Oxo-pimeloyl-[acyl-carrier protein] methyl ester + NADPH -> 3-Hydroxypimeloyl-[acyl-carrier protein] methyl ester + NADP+ | cytosol | - | UM146_11860 | -
3-Oxo-pimeloyl-[ACP] methyl ester dehydratase | 3-Hydroxypimeloyl-[acyl-carrier protein] methyl ester -> H2O + Enoylpimeloyl-[acyl-carrier protein] methyl ester | cytosol | 4.2.1.59 | UM146_23705 | -
Enoylpimeloyl-[ACP] methyl ester reductase | H+ + Enoylpimeloyl-[acyl-carrier protein] methyl ester + NADPH -> Pimeloyl-[acyl-carrier protein] methyl ester + NADP+ | cytosol | 1.3.1.10 | UM146_10320 | -
Pimeloyl-[ACP] methyl ester esterase | Pimeloyl-[acyl-carrier protein] methyl ester + H2O -> Pimeloyl-[acyl-carrier protein] + Methanol | cytosol | 3.1.1.85 | UM146_17120 | -
3-methyl-2-oxobutanoate hydroxymethyltransferase | H2O + 5,10-Methylenetetrahydrofolate + 3-Methyl-2-oxobutanoate -> 2-Dehydropantoate + 5,6,7,8-Tetrahydrofolate | cytosol | 2.1.2.11 | UM146_23475 | -
2-dehydropantoate 2-reductase | H+ + 2-Dehydropantoate + NADPH -> (R)-Pantoate + NADP+ | cytosol | 1.1.1.169 | UM146_15235 or UM146_19015 | -
NAD diphosphatase | H2O + NAD+ -> 2 H+ + AMP + NMN | cytosol | 3.6.1.22, 3.6.1.9 | UM146_16685 or UM146_04565 | -
Nicotinamide-nucleotide adenylyltransferase | H+ + NMN + ATP -> Diphosphate + NAD+ | cytosol | 2.7.7.1, 2.7.7.18 | UM146_22710 or UM146_14320 | -
Nicotinamide-nucleotide amidase | H2O + NMN -> Nicotinate D-ribonucleotide + Ammonium | cytosol | 3.5.1.42 | - | -
NMN nucleosidase | H2O + NMN -> H+ + Nicotinamide + alpha-D-Ribose 5-phosphate | cytosol | 3.2.2.14 | - | -
Nicotinamidase | H2O + Nicotinamide -> Ammonium + Nicotinate | cytosol | 3.5.1.19 | UM146_08305 | -
NAD kinase | NAD+ + ATP -> H+ + ADP + NADP+ | cytosol | 2.7.1.23 | UM146_03640 | -
NAD nucleosidase | NAD+ + H2O -> ADPribose + H+ + Nicotinamide | cytosol | 3.2.2.5, 3.2.2.6, 3.5.1.- | - | -
NADP phosphatase | H2O + NADP+ -> NAD+ + Phosphate | cytosol | 3.1.3.-, 3.1.3.1, 3.1.3.2 | - | -
NAD synthase (nh3) | Ammonium + ATP + Deamino-NAD+ -> H+ + Diphosphate + AMP + NAD+ | cytosol | 6.3.1.5, 6.3.5.1 | UM146_08450 | -
Octanoate non-lipoylated apo domain ligase | octanoate (n-C8:0) + H+ + ATP -> Diphosphate + octanoate (protein bound) + AMP | cytosol | - | UM146_22690 | -
Thiamine kinase | Thiamin + ATP -> H+ + Thiamin monophosphate + ADP | cytosol | 2.7.1.89 | UM146_11795 | -
Tyrosine lyase | S-Adenosyl-L-methionine + NADPH + L-Tyrosine -> H+ + p-Cresol + dehydroglycine + L-Methionine + NADP+ + 5'-Deoxyadenosine | cytosol | 4.1.99.19 | UM146_16715 | -
Biotin sulfoxide reductase | H+ + d-biotin d-sulfoxide + NADH -> Biotin + H2O + NAD+ | cytosol | - | UM146_17925 | -
Nmn hydrolysis | H2O + NMN -> Phosphate + N-Ribosylnicotinamide | extracellular | 3.1.3.-, 3.1.3.5 | UM146_02765 | -
Ribosylnicotinamide kinase | N-Ribosylnicotinamide + ATP -> H+ + ADP + NMN | cytosol | 2.7.1.22 | UM146_22710 | -
Biotin sulfoxide reductase | H+ + d-biotin d-sulfoxide + NADPH -> Biotin + NADP+ + H2O | cytosol | 1.-.-.- | UM146_17925 | -

Subsystem: Cofactor and Prosthetic Group Biosynthesis